Fructose and mannose metabolism in Liquorilactobacillus cacaonum DSM 21116
Subsystem of Lactobacillus cacaonum DSM 21116 (Tjmoutinho/Lactobacillus), a genome-scale metabolic model of Liquorilactobacillus cacaonum DSM 21116. It holds 9 reactions and 10 genes.
The model file names no subsystems; reactions are grouped by the subsystem or pathway that their identifiers have in BiGG, VMH, KEGG or MetaCyc, so a group may be only a fragment of its pathway.

1. ATP:6-deoxy-L-galactose 1-phosphotransferase, EC 2.7.1.52
   ATP + L-Fucose <=> ADP + H+ + L-Fucose 1-phosphate  (cytosol)
   Genes: 1423729_._3_._peg_._1596

2. ATP:D-fructose 1-phosphotransferase, EC 2.7.1.3
   ATP + D-Fructose <=> ADP + H+ + D-fructose-1-phosphate  (cytosol)
   Genes: 1423729_._3_._peg_._1808

3. ATP:D-fructose-1-phosphate 6-phosphotransferase, EC 2.7.1.56
   ATP + D-fructose-1-phosphate <=> ADP + H+ + D-fructose-1,6-bisphosphate  (cytosol)
   Genes: 1423729_._3_._peg_._1596 or 1423729_._3_._peg_._181

4. D-Fructose 1-phosphate D-glyceraldehyde-3-phosphate-lyase, EC 4.1.2.13
   D-fructose-1-phosphate <=> Glycerone-phosphate + D-Glyceraldehyde  (cytosol)
   Genes: 1423729_._3_._peg_._501

5. L-Rhamnulose-1-phosphate lactaldehyde-lyase, EC 4.1.2.19
   L-Rhamnulose 1-phosphate <=> Glycerone-phosphate + L-Lactaldehyde  (cytosol)
   Genes: 1423729_._3_._peg_._352 or 1423729_._3_._peg_._922

6. ATP:D-glyceraldehyde 3-phosphotransferase, EC 2.7.1.28
   ATP + D-Glyceraldehyde <=> ADP + H+ + Glyceraldehyde3-phosphate  (cytosol)
   Genes: 1423729_._3_._peg_._100

7. L-Rhamnose ketol-isomerase, EC 5.3.1.14
   L-Rhamnose <=> L-Rhamnulose  (cytosol)
   Genes: 1423729_._3_._peg_._353 or 1423729_._3_._peg_._353

8. ATP:L-rhamnulose 1-phosphotransferase, EC 2.7.1.5
   ATP + L-Rhamnulose <=> ADP + H+ + L-Rhamnulose 1-phosphate  (cytosol)
   Genes: 1423729_._3_._peg_._355

9. D-Mannose 6-phosphate 1,6-phosphomutase, EC 5.4.2.8
   D-mannose-6-phosphate <=> D-Mannose1-phosphate  (cytosol)
   Genes: 1423729_._3_._peg_._1331